Path2Models BMID000000140897: Galactose metabolism
Organism: Staphylococcus aureus subsp. aureus USA300_FPR3757
17 reactions and 19 genes.
The model assigns no subsystems; reactions are grouped by the KEGG pathway of their KEGG reaction, so a group may be only a fragment of its pathway. Arrows are two-way because the pipeline did not curate directions.

reaction | equation | compartment | EC | gene rule | PMID
alpha-D-Glucose 1-phosphate 1,6-phosphomutase | alpha-D-glucose 6-phosphate(2-) <=> alpha-D-glucose 1-phosphate(2-) | intracellular | 5.4.2.10, 5.4.2.2, 5.4.2.5, 5.4.2.6, 5.4.2.8 | SAUSA300_2433 | -
UTP:alpha-D-glucose-1-phosphate uridylyltransferase | H(+) + diphosphate(3-) + UDP-D-glucose(2-) <=> H(+) + UTP (3-) + alpha-D-glucose 1-phosphate(2-) | intracellular | 2.7.7.9 | SAUSA300_2439 | -
UTP:D-Tagatose 6-phosphate 1-phosphotransferase | 2 H(+) + D-tagatose 1,6-bisphosphate + UDP <=> UTP (3-) + D-tagatofuranose 6-phosphate(2-) | intracellular | 2.7.1.11 | SAUSA300_1645 or SAUSA300_2153 | -
ATP:D-tagatose-6-phosphate 1-phosphotransferase | H(+) + D-tagatose 1,6-bisphosphate + ADP <=> ATP + D-tagatofuranose 6-phosphate(2-) | intracellular | 2.7.1.11, 2.7.1.144, 2.7.1.145, 2.7.1.56 | SAUSA300_2153 or SAUSA300_1645 | -
CTP:D-Tagatose 6-phosphate 1-phosphotransferase | 2 H(+) + D-tagatose 1,6-bisphosphate + CDP <=> CTP(3-) + D-tagatofuranose 6-phosphate(2-) | intracellular | 2.7.1.11 | SAUSA300_1645 or SAUSA300_2153 | -
ITP:D-Tagatose 6-phosphate 1-phosphotransferase | 2 H(+) + D-tagatose 1,6-bisphosphate + IDP <=> ITP(3-) + D-tagatofuranose 6-phosphate(2-) | intracellular | 2.7.1.11 | SAUSA300_1645 or SAUSA300_2153 | -
D-Galactose 6-phosphate ketol-isomerase | D-tagatofuranose 6-phosphate(2-) <=> D-galactose 6-phosphate | intracellular | 5.3.1.26 | SAUSA300_2154 or SAUSA300_2155 | -
Lactose 6-phosphate 6-phosphogalactohydrolase | H2O + lactose 6-phosphate <=> beta-D-glucose + D-galactose 6-phosphate | intracellular | 3.2.1.85 | SAUSA300_2149 | -
ATP:alpha-D-glucose 6-phosphotransferase | H(+) + alpha-D-glucose 6-phosphate(2-) + ADP <=> ATP + alpha-D-glucose | intracellular | 2.7.1.1, 2.7.1.2 | SAUSA300_1507 | -
alpha-D-Glucose 6-phosphate phosphohydrolase | H2O + alpha-D-glucose 6-phosphate(2-) <=> phosphate + alpha-D-glucose | intracellular | 3.1.3.9 | SAUSA300_1507 | -
Protein-N(pai)-phosphohistidine:sugar N(pai)-phosphotransferase | 2 H(+) + galactitol 1-phosphate + Protein histidine <=> galactitol + Protein N(pi)-phospho-L-histidine | intracellular | 2.7.1.69 | SAUSA300_0239 or SAUSA300_0240 or SAUSA300_0241 | -
Protein-N(pai)-phosphohistidine:sugar N(pai)-phosphotransferase | 2 H(+) + lactose 6-phosphate + Protein histidine <=> lactose + Protein N(pi)-phospho-L-histidine | intracellular | 2.7.1.69 | SAUSA300_2150 or SAUSA300_2151 | -
D-tagatose 1,6-bisphosphate D-glyceraldehyde-3-phosphate-lyase (glycerone-phosphate-forming) | D-tagatose 1,6-bisphosphate <=> D-glyceraldehyde 3-phosphate + glycerone phosphate | intracellular | 4.1.2.40 | SAUSA300_2152 | -
Stachyose fructohydrolase | stachyose + H2O <=> beta-D-fructofuranose + manninotriose | intracellular | 3.2.1.26 | SAUSA300_1994 | -
sucrose glucohydrolase | sucrose + H2O <=> beta-D-fructofuranose + D-glucopyranose | intracellular | 3.2.1.10, 3.2.1.20, 3.2.1.26, 3.2.1.48 | SAUSA300_1456 | -
Raffinose fructohydrolase | H2O + raffinose <=> melibiose + beta-D-fructofuranose | intracellular | 3.2.1.26 | SAUSA300_1994 | -
UDP-glucose 4-epimerase | UDP-D-glucose(2-) <=> UDP-alpha-D-galactose | intracellular | 5.1.3.2 | SAUSA300_0130 or SAUSA300_0165 or SAUSA300_0538 | -

Genes: SAUSA300_2433, SAUSA300_1507, SAUSA300_2439, SAUSA300_0239, SAUSA300_0240, SAUSA300_0241, SAUSA300_2153, SAUSA300_1645, SAUSA300_2152, SAUSA300_2149, SAUSA300_1994, SAUSA300_1456, SAUSA300_2150, SAUSA300_2151, SAUSA300_0130, SAUSA300_0165, SAUSA300_0538, SAUSA300_2154, SAUSA300_2155